Phospholipid Biosynthesis CL(15:0/15:1(11Z)/16:1(9Z)/22:0) (PW760793)

Organism: Escherichia coli
Category: Metabolic

Summary
Phospholipids are membrane components in E. coli. The major phospholipids of E. coli are phosphatidylethanolamine, phosphatidylglycerol and cardiolipin. All phospholipids contain sn-glycerol-3-phosphate esterified with fatty acids at the sn-1 and sn-2 positions. The reaction starts from a glycerone phosphate (dihydroxyacetone phosphate) produced in glycolysis. The glycerone phosphate is transformed to a sn-glycerol 3-phosphate (glycerol 3 phosphate) by NADPH driven glycerol-3-phosphate dehydrogenase. Sn-glycerol 3-phosphate is transformed to a 1-acyl-sn-glycerol 3-phosphate(1-oleyl-2-lyso-phosphatidate , 1-palmitoylglycerol 3-phosphate , 1-stearoyl-sn-glycerol 3-phosphate). This can be achieve by a sn-glycerol-3-phosphate 1-0-acyltransferase that interacts either with a long-chain acyl-CoA or with an acyl-[acp]. The 1-acyl-sn-glycerol 3-phosphate is transformed into a 1,2-diacyl-sn-glycerol 3-phosphate through a 1-acylglycerol-3-phosphate O-acyltransferase. This compound is then converted into a CPD-diacylglycerol through a CTP (phosphatidate cytididyltransferase. CPD-diacylglycerol can be transformed either to a L-1-phosphatidylserine or a L-1-phosphatidylglycerol-phosphate through a phosphatidylserine synthase or a phosphatidylglycerophosphate synthase respectively. The L-1-phosphatidylserine transforms into L-1-phosphatidylethanolamine through a phosphatidylserine decarboxylase, o the other hand L-1-phosphatidylglycerol-phosphate gets transformed into a L-1-phosphatidyl-glycerol through a phosphatidylglycerophosphatase. These 2 products combines produce a cardiolipin and a ethanolamine. The L-1 phosphatidyl-glycerol can also interact with cardiolipin synthase resulting in a glycerol and a cardiolipin.

Reactions among these elements
1. Dihydroxyacetone phosphate + Hydrogen Ion + NADPH => NADP + Glycerol 3-phosphate; catalyst: glycerol-3-phosphate dehydrogenase (aerobic) (gpsA)
2. CDP-DG(15:0/15:1(11Z)) + Glycerol 3-phosphate => PGP(15:0/15:1(11Z)) + Hydrogen Ion + Cytidine monophosphate; catalyst: CDP-diacylglycerol--glycerol-3-phosphate 3-phosphatidyltransferase
3. Pentadecanoyl-CoA + Glycerol 3-phosphate => Coenzyme A + LysoPA(15:0/0:0); catalyst: Glycerol-3-phosphate acyltransferase, glycerol-3-phosphate acyltransferase (plsB)

Proteins
Glycerol-3-phosphate dehydrogenase [NAD(P)+] (gpsA, P0A6S7); Glycerol-3-phosphate acyltransferase (plsB, P0A7A7); 1-acyl-sn-glycerol-3-phosphate acyltransferase (plsC, P26647); Phosphatidate cytidylyltransferase (cdsA, P0ABG1); CDP-diacylglycerol--serine O-phosphatidyltransferase (pssA, P23830); Phosphatidylserine decarboxylase proenzyme (psd, P0A8K1); CDP-diacylglycerol--glycerol-3-phosphate 3-phosphatidyltransferase (pgsA, P0ABF8); Phosphatidylglycerophosphatase B (pgpB, P0A924); Phosphatidylglycerophosphatase A (pgpA, P18200); Cardiolipin synthase C (clsC, P75919)

Metabolites
CDP-DG(15:0/15:1(11Z)); Cytidine monophosphate; Cytidine triphosphate; DG(15:0/15:1(11Z)/0:0); Dihydroxyacetone phosphate; Ethanolamine; Glycerol 3-phosphate; L-Serine; LysoPA(15:0/0:0); NADP; NADPH; PE(15:0/15:1(11Z)); Pentadecanoyl-CoA; PG(15:0/15:1(11Z)); PGP(15:0/15:1(11Z)); PS(15:0/15:1(11Z))

References
PMID 26443744